# Cardiolipin Biosynthesis CL(18:2(9Z,12Z)/20:4(5Z,8Z,11Z,14Z)/18:2(9Z,12Z)/20:4(5Z,8Z,11Z,14Z)) (SMP0029452, PW030329)

Organism: Homo sapiens
Category: Metabolite Pathway / Metabolic

## Summary
Cardiolipin (CL) is an important component of the inner mitochondrial membrane where it constitutes about 20% of the total lipid composition. It is essential for the optimal function of numerous enzymes that are involved in mitochondrial energy metabolism. (Wikipedia) Cardiolipin biosynthesis occurs mainly in the mitochondria, but there also exists an alternative synthesis route for CDP-diacylglycerol that takes place in the endoplasmic reticulum. This second route may supplement this pathway. All membrane-localized enzymes are coloured dark green in the image. First, dihydroxyacetone phosphate (or glycerone phosphate) from glycolysis is used by the cytosolic enzyme glycerol-3-phosphate dehydrogenase [NAD(+)] to synthesize sn-glycerol 3-phosphate. Second, the mitochondrial outer membrane enzyme glycerol-3-phosphate acyltransferase esterifies an acyl-group to the sn-1 position of sn-glycerol 3-phosphate to form 1-acyl-sn-glycerol 3-phosphate (lysophosphatidic acid or LPA). Third, the enzyme 1-acyl-sn-glycerol-3-phosphate acyltransferase converts LPA into phosphatidic acid (PA or 1,2-diacyl-sn-glycerol 3-phosphate) by esterifying an acyl-group to the sn-2 position of the glycerol backbone. PA is then transferred to the inner mitochondrial membrane to continue cardiolipin synthesis. Fourth, magnesium-dependent phosphatidate cytidylyltransferase catalyzes the conversion of PA into CDP-diacylglycerol. Fifth, CDP-diacylglycerol--glycerol-3-phosphate 3-phosphatidyltransferase synthesizes phosphatidylglycerophosphate (PGP). Sixth, phosphatidylglycerophosphatase and protein-tyrosine phosphatase dephosphorylates PGP to form phosphatidylglycerol (PG). Last, cardiolipin synthase catalyzes the synthesis of cardiolipin by transferring a phosphatidyl group from a second CDP-diacylglycerol to PG. It requires a divalent metal cation cofactor.

## Proteins
Phosphatidate cytidylyltransferase 2 (CDS2, O95674); Cardiolipin synthase (CRLS1, Q9UJA2); CDP-diacylglycerol--glycerol-3-phosphate 3-phosphatidyltransferase, mitochondrial (PGS1, Q32NB8); Glycerol-3-phosphate acyltransferase 1, mitochondrial (GPAM, Q9HCL2); Glycerol-3-phosphate dehydrogenase [NAD(+)], cytoplasmic (GPD1, P21695); Phosphatidylglycerophosphatase and protein-tyrosine phosphatase 1 (PTPMT1, Q8WUK0); 1-acyl-sn-glycerol-3-phosphate acyltransferase epsilon (AGPAT5, Q9NUQ2)

## Metabolites
Arachidonyl-CoA; CDP-DG(18:2(9Z,12Z)/20:4(5Z,8Z,11Z,14Z)); CL(18:2(9Z,12Z)/20:4(5Z,8Z,11Z,14Z)/18:2(9Z,12Z)/20:4(5Z,8Z,11Z,14Z)); Coenzyme A; Cytidine monophosphate; Cytidine triphosphate; Dihydroxyacetone phosphate; Glycerol 3-phosphate; Hydrogen Ion; LPA(18:2(9Z,12Z)/0:0); Linoleoyl-CoA; NAD; NADH; PA(18:2(9Z,12Z)/20:4(5Z,8Z,11Z,14Z)); PG(18:2(9Z,12Z)/20:4(5Z,8Z,11Z,14Z)); PGP(18:2(9Z,12Z)/20:4(5Z,8Z,11Z,14Z)); Phosphate; Pyrophosphate; Water

## Reactions and transport
1. NADH + Dihydroxyacetone phosphate + Hydrogen Ion => NAD + Glycerol 3-phosphate; catalysed by Glycerol-3-phosphate dehydrogenase [NAD(+)], cytoplasmic (GPD1)
2. Linoleoyl-CoA + Glycerol 3-phosphate => Coenzyme A + LPA(18:2(9Z,12Z)/0:0); catalysed by Glycerol-3-phosphate acyltransferase 1, mitochondrial (GPAM)
3. Arachidonyl-CoA + LPA(18:2(9Z,12Z)/0:0) => Coenzyme A + PA(18:2(9Z,12Z)/20:4(5Z,8Z,11Z,14Z)); catalysed by 1-acyl-sn-glycerol-3-phosphate acyltransferase epsilon (AGPAT5)
4. Cytidine triphosphate + PA(18:2(9Z,12Z)/20:4(5Z,8Z,11Z,14Z)) => CDP-DG(18:2(9Z,12Z)/20:4(5Z,8Z,11Z,14Z)) + Pyrophosphate; catalysed by Phosphatidate cytidylyltransferase 2 (CDS2); EC 2.7.7.41
5. CDP-DG(18:2(9Z,12Z)/20:4(5Z,8Z,11Z,14Z)) + Glycerol 3-phosphate => Cytidine monophosphate + PGP(18:2(9Z,12Z)/20:4(5Z,8Z,11Z,14Z)); catalysed by CDP-diacylglycerol--glycerol-3-phosphate 3-phosphatidyltransferase, mitochondrial (PGS1); EC 2.7.8.5
6. Water + PGP(18:2(9Z,12Z)/20:4(5Z,8Z,11Z,14Z)) => PG(18:2(9Z,12Z)/20:4(5Z,8Z,11Z,14Z)) + Phosphate; catalysed by Phosphatidylglycerophosphatase and protein-tyrosine phosphatase 1 (PTPMT1)
7. PG(18:2(9Z,12Z)/20:4(5Z,8Z,11Z,14Z)) + CDP-DG(18:2(9Z,12Z)/20:4(5Z,8Z,11Z,14Z)) => Cytidine monophosphate + CL(18:2(9Z,12Z)/20:4(5Z,8Z,11Z,14Z)/18:2(9Z,12Z)/20:4(5Z,8Z,11Z,14Z)); catalysed by Cardiolipin synthase (CRLS1)

## Linked pathways
Glycolysis via Dihydroxyacetone phosphate

## References
PMID 16678169, PMID 21173190, PMID 22409430, PMID 18238778, PMID 16460752, PMID 24549054, PMID 7772607, PMID 14702039, PMID 17974005